One subsystem of reconB (resendislab/Modeling_Heterogeneity_Cancer_Metabolism_MICOM), a genome-scale metabolic model of Homo sapiens: 9 reactions and 5 genes.

1. choline dehydrogenase (FAD acceptor), mitochondrial, EC 1.1.99.1
   FAD + choline => FADH2(2-) + betaine aldehyde  (mitochondrion)
   Genes: CHDH [HGNC:24288]
   Evidence: PMID 15321791

2. betaine-aldehyde dehydrogenase, mitochondrial, EC 1.2.1.8
   H2O + NAD(1-) + betaine aldehyde => 2 H+ + NADH(2-) + glycine betaine  (mitochondrion)
   Evidence: PMID 15321791

3. glycine hydroxymethyltransferase, reversible, EC 2.1.2.1
   (6S)-5,6,7,8-tetrahydrofolate(2-) + L-serine <=> H2O + glycine + (6R)-5,10-methylenetetrahydrofolate(2-)  (cytoplasm)
   Genes: SHMT1 [HGNC:10850]
   Evidence: PMID 8505317, 8611185, 9038835

4. glycine oxidase, perixosomal, EC 1.4.3.19, 1.4.3.3
   dioxygen + H2O + glycine => hydrogen peroxide + glyoxylate + ammonium  (peroxisome)
   Evidence: PMID 9038835

5. L-Serine hydro-lyase, EC 4.3.1.17
   L-serine => H2O + 2-aminoacrylic acid  (cytoplasm)
   Genes: SDS [HGNC:10691]
   Evidence: PMID 2674117

6. 2-Aminoacrylate hydrolysis, EC 4.3.1.17
   H2O + 2-aminoacrylic acid => ammonium + pyruvate  (cytoplasm)
   Genes: SDS [HGNC:10691]
   Evidence: PMID 500639
   Note: SAB see PMID 500639: this reaction is spontaneous

7. serine-pyruvate aminotransferase (irreversible), peroxisomal, EC 2.6.1.44
   pyruvate + L-serine => L-alanine + 3-hydroxypyruvate  (peroxisome)
   Genes: AGXT [HGNC:341]
   Evidence: PMID 10960483, 9783918

8. L-threonine deaminase, EC 4.3.1.19
   L-threonine => ammonium + 2-oxobutanoate  (cytoplasm)
   Genes: SDS [HGNC:10691] or SDSL [HGNC:30404]
   Evidence: PMID 12361482
   Note: Previous EC number: 4.2.1.16. New EC number 4.3.1.19. Can't enter this....

9. 2-Oxobutanoate dehydrogenase, cytosolic, EC 1.2.7.2
   NAD(1-) + 2-oxobutanoate + coenzyme A(4-) => NADH(2-) + CO2 + propionyl-CoA(4-)  (cytoplasm)
   Note: as shown in Lehninger (4th ed.) for threonine degradation MM

Genes: SDS, CHDH, SHMT1, AGXT, SDSL

Subsystem: Glycine, serine, alanine and threonine metabolism